One subsystem of AGORA2 Helicobacter pylori B38, a genome-scale metabolic model of Helicobacter pylori B38, version 2.01: 9 reactions and 11 genes.
Reactions are grouped by the subsystem they have in other AGORA2 strains.

- GDP + H+ + D-Mannose 1-phosphate → GDP-alpha-D-mannose(2-) + phosphate in the cytoplasm. Mannose-1-Phosphate Guanylyltransferase (GDP) (EC 2.7.7.22), encoded by HELPY_RS00235 or HELPY_RS00235.
- GDP-alpha-D-mannose(2-) → GDP-4-dehydro-6-deoxy-alpha-D-mannose(2-) + H2O in the cytoplasm. GDP-D-Mannose Dehydratase (EC 4.2.1.47), encoded by WP_000659814.1 or HELPY_RS00240.
- GDP-4-dehydro-6-deoxy-alpha-D-mannose(2-) + H+ + NADPH → GDP-L-fucose(2-) + NADP+ in the cytoplasm. GDP-L-Fucose Synthase (EC 1.1.1.271), encoded by HELPY_RS00245.
- D-Mannose 1-phosphate ⇌ D-Mannose 6-phosphate in the cytoplasm. Phosphomannomutase (EC 5.4.2.8), encoded by HELPY_RS06095.
- D-Mannose 6-phosphate ⇌ D-Fructose 6-phosphate in the cytoplasm. Mannose-6-Phosphate Isomerase (EC 5.3.1.8), encoded by HELPY_RS00235.
- H2O + NAD+ + Salicylaldehyde ⇌ 2 H+ + NADH + Salicylic acid, o-Hydroxybenzoic acid in the cytoplasm. salicylaldehyde:NAD+ oxidoreductase, encoded by WP_000860908.1 or HELPY_RS05630.
- D-glucose ⇌ D-Fructose in the cytoplasm. xylose isomerase (EC 5.3.1.5), encoded by HELPY_RS05515 or WP_000957651.1.
- ATP + D-Fructose → ADP + D-Fructose 1-phosphate + H+ in the cytoplasm. Ketohexokinase (EC 2.7.1.3), encoded by WP_015828981.1.
- D-Fructose 1-phosphate ⇌ Dihydroxyacetone phosphate + D-Glyceraldehyde in the cytoplasm. D-Fructose 1-Phosphate D-Glyceraldehyde-3-Phosphate-Lyase (EC 4.1.2.13), encoded by HELPY_RS00890.

Subsystem: Fructose and mannose metabolism